One subsystem of bin35.mdl (vicru93/Community-scale-metabolic-modelling-in-AD), a genome-scale metabolic model of an organism or community that the file does not name: 11 reactions and 18 genes.
The model file names no subsystems; reactions are grouped by the subsystem or pathway that their identifiers have in BiGG, VMH, KEGG or MetaCyc, so a group may be only a fragment of its pathway.

- 2-Oxoglutarate + L-histidinol-phosphate ⇌ L-Glutamate + imidazole acetol-phosphate in the cytosol. 5-Amino-2-oxopentanoate:2-oxoglutarate aminotransferase (EC 2.6.1.9), encoded by bin35_IDBA_re-assembly_contigs.fa_assembly.RAST.CDS.2388.
- ATP + PRPP → PPi + H+ + Phosphoribosyl-ATP in the cytosol. 1-(5-phospho-D-ribosyl)-ATP:diphosphate phospho-alpha-D-ribosyl-transferase (EC 2.4.2.17), encoded by bin35_IDBA_re-assembly_contigs.fa_assembly.RAST.CDS.1257.
- H2O + Phosphoribosyl-ATP → PPi + 2 H+ + Phosphoribosyl-AMP in the cytosol. Phosphoribosyl-ATP pyrophosphohydrolase (EC 3.6.1.31), encoded by bin35_IDBA_re-assembly_contigs.fa_assembly.RAST.CDS.3405 and bin35_IDBA_re-assembly_contigs.fa_assembly.RAST.CDS.3405_mRNA.
- H2O + Phosphoribosyl-AMP ⇌ phosphoribosylformiminoaicar-phosphate in the cytosol. 1-(5-phospho-D-ribosyl)-AMP 1,6-hydrolase (EC 3.5.4.19), encoded by bin35_IDBA_re-assembly_contigs.fa_assembly.RAST.CDS.1536 and bin35_IDBA_re-assembly_contigs.fa_assembly.RAST.CDS.1536_mRNA.
- H+ + phosphoribosylformiminoaicar-phosphate ⇌ phosphoribulosylformimino-AICAR-phosphate in the cytosol. N-(5'-Phospho-D-ribosylformimino)-5-amino-1- (5''-phospho-D-ribosyl)-4-imidazolecarboxamide ketol-isomerase (EC 5.3.1.16), encoded by bin35_IDBA_re-assembly_contigs.fa_assembly.RAST.CDS.1256 and bin35_IDBA_re-assembly_contigs.fa_assembly.RAST.CDS.1256_mRNA.
- L-Glutamine + phosphoribulosylformimino-AICAR-phosphate → L-Glutamate + 2 H+ + D-erythro-imidazol-glycerol-phosphate + AICAR in the cytosol. Imidazole-glycerol-3-phosphate synthase (EC 2.4.2.-, 4.1.3.-, 4.3.2.10), encoded by bin35_IDBA_re-assembly_contigs.fa_assembly.RAST.CDS.795_mRNA and bin35_IDBA_re-assembly_contigs.fa_assembly.RAST.CDS.1486 and bin35_IDBA_re-assembly_contigs.fa_assembly.RAST.CDS.1486_mRNA and bin35_IDBA_re-assembly_contigs.fa_assembly.RAST.CDS.795.
- D-erythro-imidazol-glycerol-phosphate → H2O + imidazole acetol-phosphate in the cytosol. D-erythro-1-(Imidazol-4-yl)glycerol 3-phosphate hydro-lyase (EC 4.2.1.19), encoded by bin35_IDBA_re-assembly_contigs.fa_assembly.RAST.CDS.1255_mRNA and bin35_IDBA_re-assembly_contigs.fa_assembly.RAST.CDS.1255.
- H2O + NAD + Imidazole acetaldehyde → NADH + 2 H+ + 4-Imidazoleacetate in the cytosol. Imidazole acetaldehyde:NAD+ oxidoreductase (EC 1.2.1.3), encoded by bin35_IDBA_re-assembly_contigs.fa_assembly.RAST.CDS.1960 and bin35_IDBA_re-assembly_contigs.fa_assembly.RAST.CDS.1960_mRNA.
- H2O + L-histidinol-phosphate → Phosphate + L-Histidinol in the cytosol. L-Histidinol-phosphate phosphohydrolase (EC 3.1.3.15), no gene assigned.
- NAD + L-Histidinol ⇌ NADH + H+ + L-Histidinal in the cytosol. L-Histidinol:NAD+ oxidoreductase (EC 1.1.1.23), encoded by bin35_IDBA_re-assembly_contigs.fa_assembly.RAST.CDS.3565 and bin35_IDBA_re-assembly_contigs.fa_assembly.RAST.CDS.3565_mRNA.
- H2O + NAD + L-Histidinal → NADH + 2 H+ + L-Histidine in the cytosol. L-Histidinal:NAD+ oxidoreductase (EC 1.1.1.23), encoded by bin35_IDBA_re-assembly_contigs.fa_assembly.RAST.CDS.3565 and bin35_IDBA_re-assembly_contigs.fa_assembly.RAST.CDS.3565_mRNA.

Subsystem: Histidine metabolism